Galactose metabolism in Bifidobacterium pseudocatenulatum DSM 20438 = JCM 1200 = LMG 10505
Subsystem of . (ModelSEED/MicrobiomeNotebooks), a genome-scale metabolic model of Bifidobacterium pseudocatenulatum DSM 20438 = JCM 1200 = LMG 10505. It holds 20 reactions and 22 genes.
The model file names no subsystems; reactions are grouped by the subsystem or pathway that their identifiers have in BiGG, VMH, KEGG or MetaCyc, so a group may be only a fragment of its pathway.

reaction | equation | compartment | EC | gene rule | PMID
3-O-alpha-D-Galactosyl-1D-myo-inositol galactohydrolase | H2O + Galactinol <=> Galactose + L-Inositol | cytosol | 3.2.1.22 | HGADJN_08555 or HGADJN_08565 or HGADJN_09095 or HGADJN_09250 | -
Epimelibiose galactohydrolase | H2O + Epimelibiose <=> Galactose + D-Mannose | cytosol | 3.2.1.22 | HGADJN_08555 or HGADJN_08565 or HGADJN_09095 or HGADJN_09250 | -
melibiose galactohydrolase | H2O + Melibiose <=> D-Glucose + Galactose | cytosol | 3.2.1.22 | HGADJN_08555 or HGADJN_08565 or HGADJN_09095 or HGADJN_09250 | -
Galactosylglycerol galactohydrolase | H2O + Galactosylglycerol <=> Glycerol + Galactose | cytosol | 3.2.1.22 | HGADJN_08555 or HGADJN_08565 or HGADJN_09095 or HGADJN_09250 | -
ATP:D-galactose 1-phosphotransferase | ATP + Galactose => ADP + H+ + D-Galactose 1-phosphate | cytosol | 2.7.1.6 | HGADJN_07495 | -
UTP:alpha-D-galactose-1-phosphate uridylyltransferase | UTP + D-Galactose 1-phosphate => PPi + UDP-galactose | cytosol | 2.7.7.10 | HGADJN_07500 | -
UDPglucose 4-epimerase | UDP-glucose <=> UDP-galactose | cytosol | 5.1.3.2 | HGADJN_02145 or HGADJN_02170 or HGADJN_08435 | -
UDP-D-galactopyranose furanomutase | UDP-galactose <=> UDP-D-galacto-1,4-furanose | cytosol | 5.4.99.9 | HGADJN_00830 | -
UDPglucose:alpha-D-galactose-1-phosphate uridylyltransferase | UDP-glucose + D-Galactose 1-phosphate <=> UDP-galactose + Glucose-1-phosphate | cytosol | 2.7.7.12 | HGADJN_07500 | -
ATP:D-galactose 1-phosphotransferase | ATP + alpha-D-Galactose <=> ADP + H+ + D-Galactose 1-phosphate | cytosol | 2.7.1.6 | HGADJN_07495 | -
Melibiitol galactohydrolase | H2O + Melibiitol <=> Galactose + Sorbitol | cytosol | 3.2.1.22 | HGADJN_08555 or HGADJN_08565 or HGADJN_09095 or HGADJN_09250 | -
D-galactose 1-epimerase | Galactose <=> alpha-D-Galactose | cytosol | - | HGADJN_03930 | -
Lactose galactohydrolase | H2O + LACT <=> Galactose + ALPHA-D-GLUCOSE | cytosol | 3.2.1.108, 3.2.1.23 | HGADJN_02640 or HGADJN_07140 or HGADJN_07965 or HGADJN_08690 or HGADJN_08705 or HGADJN_08950 or HGADJN_09085 or HGADJN_09140 | -
Stachyose fructohydrolase | H2O + Stachyose <=> D-Fructose + Manninotriose | cytosol | 3.2.1.26 | HGADJN_06845 | -
rxn03838 | H2O + Manninotriose => Galactose + Melibiose | cytosol | 3.2.1.22 | HGADJN_08555 or HGADJN_08565 or HGADJN_09095 or HGADJN_09250 | -
N-Acetyl-D-galactosamine 6-phosphate amidohydrolase | H2O + N-Acetyl-D-galactosamine 6-phosphate <=> Acetate + D-Galactosamine 6-phosphate | cytosol | 3.5.1.25 | HGADJN_07785 or HGADJN_08645 | -
a-galactosidase (stachyose) | H2O + Stachyose => Galactose + Melitose | cytosol | 3.2.1.22 | HGADJN_08555 or HGADJN_08565 or HGADJN_09095 or HGADJN_09250 | -
Raffinose galactohydrolase | H2O + Melitose => Sucrose + Galactose | cytosol | 3.2.1.22 | HGADJN_08555 or HGADJN_08565 or HGADJN_09095 or HGADJN_09250 | -
sucrose glucohydrolase | H2O + Sucrose => D-Glucose + D-Fructose | cytosol | 3.2.1.10, 3.2.1.20, 3.2.1.48 | HGADJN_06845 | -
Raffinose fructohydrolase | H2O + Melitose => D-Fructose + Melibiose | cytosol | 3.2.1.26 | HGADJN_06845 | -

Genes: HGADJN_08555, HGADJN_08565, HGADJN_09095, HGADJN_09250, HGADJN_06845, HGADJN_02145, HGADJN_02170, HGADJN_08435, HGADJN_00830, HGADJN_07500, HGADJN_07785, HGADJN_08645, HGADJN_07495, HGADJN_03930, HGADJN_02640, HGADJN_07140, HGADJN_07965, HGADJN_08690, HGADJN_08705, HGADJN_08950, HGADJN_09085, HGADJN_09140